One subsystem of AGORA2 Salmonella enterica subsp enterica serovar Agona str 29 O 08, a genome-scale metabolic model of Salmonella enterica subsp enterica serovar Agona str 29 O 08, version 2.01: 16 reactions and 21 genes.

reaction | equation | compartment | EC | gene rule | PMID
ATP:2-deoxy-5-hydroxymethylcytidine-5-diphosphate phosphotransferase | 2-Deoxy-5-hydroxymethylcytidine-5-diphosphate + ATP ⇌ 2-Deoxy-5-hydroxymethylcytidine-5-triphosphate + ADP | cytosol | - | WP_000963846.1 | -
Cytosine Deaminase | cytosine + H2O + H+ → Ammonium + uracil | cytosol | 3.5.4.1 | WP_001180680.1 or SA29_RS11655 | -
Pyrimidine-Nucleoside Phosphorylase (Uracil) | phosphate + Uridine ⇌ alpha-D-Ribose 1-phosphate + uracil | cytosol | 2.4.2.2, 2.4.2.3 | WP_001182428.1 or SA29_RS25525 or WP_000045169.1 | -
dCTP aminohydrolase (dUMP-forming) | dCTP + 2 H2O → dUMP + Ammonium + Diphosphate | cytosol | - | SA29_RS19230 or WP_000553527.1 | -
5-Nucleotidase (dUMP) | dUMP + H2O → Deoxyuridine + phosphate | cytosol | 3.1.3.5, 3.1.3.89 | (SA29_RS17335 or SA29_RS13305 or SA29_RS17400) or SA29_RS20415 | -
Dihydropyrimidinase (5, 6-Dihydrouracil) | 5,6-dihydrouracil + H2O → N-carbamoyl-beta-alaninate + H+ | cytosol | 3.5.2.2 | SA29_RS14910 | -
Dihydropyrimidinase (Dihydrothymine) | 5,6-dihydrothymine + H2O → 3-Ureidoisobutyrate + H+ | cytosol | 3.5.2.2 | SA29_RS14910 | -
DUTP Diphosphatase | dUTP + H2O → dUMP + H+ + Diphosphate | cytosol | 3.6.1.-, 3.6.1.23, 3.6.1.9 | (SA29_RS26890 or WP_000976078.1) or (SA29_RS23475 or WP_001281933.1 or WP_001747665.1) | -
5-Methylcytosine aminohydrolase | 5-Methylcytosine + H2O + H+ → Ammonium + Thymine | cytosol | 3.5.4.1 | SA29_RS11655 or WP_001180680.1 | -
Thymidine Phosphorylase | phosphate + Thymidine ⇌ 2-Deoxy-D-ribose 1-phosphate + Thymine | cytosol | 2.4.2.2, 2.4.2.4 | WP_000477840.1 or SA29_RS12990 | -
5-Nucleotidase (UMP) | H2O + UMP → phosphate + Uridine | cytosol | 3.1.3.5 | SA29_RS17400 or SA29_RS17335 or SA29_RS13305 | -
5-Nucleotidase (dCMP) | dCMP + H2O → Deoxycytidine + phosphate | cytosol | 3.1.3.5, 3.1.3.89 | SA29_RS17400 or SA29_RS13305 or SA29_RS17335 | -
Deoxycytidine Deaminase | Deoxycytidine + H2O + H+ → Deoxyuridine + Ammonium | cytosol | 3.5.4.5 | (SA29_RS19230 or WP_000553527.1) or SA29_RS17100 | -
5-Nucleotidase (CMP) | CMP + H2O → Cytidine + phosphate | cytosol | 3.1.3.5, 3.1.3.91 | SA29_RS17400 or SA29_RS17335 or SA29_RS13305 | -
Cytidine Deaminase | Cytidine + H2O + H+ → Ammonium + Uridine | cytosol | 3.5.4.5 | (SA29_RS19230 or WP_000553527.1) or SA29_RS17100 | -
5-Nucleotidase (dTMP) | dTMP + H2O → phosphate + Thymidine | cytosol | 3.1.3.35, 3.1.3.5, 3.1.3.89 | SA29_RS17400 or SA29_RS13305 or SA29_RS17335 | -

Genes: WP_000963846.1, WP_001180680.1, SA29_RS11655, SA29_RS19230, WP_000553527.1, SA29_RS17100, SA29_RS14910, SA29_RS26890, WP_000976078.1, SA29_RS23475, WP_001281933.1, WP_001747665.1, SA29_RS17335, SA29_RS13305, SA29_RS17400, SA29_RS20415, WP_001182428.1, SA29_RS25525, WP_000045169.1, WP_000477840.1, SA29_RS12990

Subsystem: Pyrimidine catabolism